One subsystem of . (ModelSEED/MicrobiomeNotebooks), a genome-scale metabolic model of an organism or community that the file does not name: 16 reactions and 12 genes.
The model file names no subsystems; reactions are grouped by the subsystem or pathway that their identifiers have in BiGG, VMH, KEGG or MetaCyc, so a group may be only a fragment of its pathway.

1. N-Ribosylnicotinamide:orthophosphate ribosyltransferase, EC 2.4.2.1
   Phosphate + N-Ribosylnicotinamide <-> H+ + Nicotinamide + Ribose 1-phosphate  (cytosol)
   Genes: BGDBBA_09505

2. Nicotinamide amidohydrolase, EC 3.5.1.19, 3.5.1.4
   H2O + Nicotinamide -> NH3 + Niacin  (cytosol)
   Genes: BGDBBA_10190

3. nicotinic acid mononucleotide pyrophosphorylase, EC 2.4.2.11, 6.3.4.21
   H2O + ATP + PRPP + Niacin -> ADP + Phosphate + PPi + H+ + Nicotinate ribonucleotide  (cytosol)
   Genes: BGDBBA_01385

4. Nicotinate D-ribonucleotide phosphohydrolase, EC 3.1.3.5
   H2O + Nicotinate ribonucleotide -> Phosphate + Nicotinate D-ribonucleoside  (cytosol)
   Genes: BGDBBA_10550

5. Nicotinate D-ribonucleoside:orthophosphate ribosyltransferase, EC 2.4.2.1
   Phosphate + Nicotinate D-ribonucleoside <-> H+ + Niacin + Ribose 1-phosphate  (cytosol)
   Genes: BGDBBA_09505

6. Nicotinate D-ribonucleotide:diphosphate phosphoribosyltransferase, EC 2.4.2.11
   PPi + Nicotinate ribonucleotide <-> PRPP + Niacin  (cytosol)
   Genes: BGDBBA_01385

7. Nicotinate-nucleotide:pyrophosphate phosphoribosyltransferase (carboxylating), EC 2.4.2.19
   H+ + PRPP + Quinolinate -> CO2 + PPi + Nicotinate ribonucleotide  (cytosol)
   Genes: BGDBBA_11555

8. Nicotinamide-D-ribonucleotide amidohydrolase, EC 3.5.1.42
   H2O + Nicotinamide ribonucleotide <-> NH3 + Nicotinate ribonucleotide  (cytosol)
   Genes: BGDBBA_10450

9. ATP:nicotinamide-nucleotide adenylyltransferase, EC 2.7.7.1, 2.7.7.18
   ATP + Nicotinate ribonucleotide <-> PPi + Deamido-NAD  (cytosol)
   Genes: BGDBBA_09360

10. Deamido-NAD+:L-glutamine amido-ligase (AMP-forming), EC 6.3.5.1
   H2O + ATP + L-Glutamine + Deamido-NAD -> NAD + PPi + AMP + L-Glutamate + 2 H+  (cytosol)
   Genes: BGDBBA_06480

11. deamido-NAD+:ammonia ligase (AMP-forming), EC 6.3.1.5, 6.3.5.1
   ATP + NH3 + Deamido-NAD -> NAD + PPi + AMP + 2 H+  (cytosol)
   Genes: BGDBBA_06480

12. NAD+ phosphohydrolase, EC 3.6.1.22, 3.6.1.9
   H2O + NAD -> AMP + 2 H+ + Nicotinamide ribonucleotide  (cytosol)
   Genes: BGDBBA_06215

13. ATP:nicotinamide-nucleotide adenylyltransferase, EC 2.7.7.1, 2.7.7.18
   ATP + Nicotinamide ribonucleotide -> NAD + PPi  (cytosol)
   Genes: BGDBBA_09360

14. ATP:NAD+ 2'-phosphotransferase, EC 2.7.1.23
   ATP + NAD <-> NADP + ADP + H+  (cytosol)
   Genes: BGDBBA_10695

15. L-aspartate:oxygen oxidoreductase, EC 1.4.3.16
   O2 + L-Aspartate -> H2O2 + H+ + Iminoaspartate  (cytosol)
   Genes: BGDBBA_11560

16. glycerone phosphate:iminosuccinate alkyltransferase (cyclizing), EC 2.5.1.72
   Glycerone-phosphate + Iminoaspartate -> 2 H2O + Phosphate + Quinolinate  (cytosol)
   Genes: BGDBBA_05420

Genes: BGDBBA_05420, BGDBBA_10550, BGDBBA_06480, BGDBBA_10450, BGDBBA_11555, BGDBBA_10190, BGDBBA_09360, BGDBBA_09505, BGDBBA_01385, BGDBBA_06215, BGDBBA_10695, BGDBBA_11560

Subsystem: Nicotinate and nicotinamide metabolism